Murein Recycling in an organism or community that the file does not name
Subsystem of lane122s000600_bin.1.s (franciscozorrilla/soil_auxo), a genome-scale metabolic model of an organism or community that the file does not name. It holds 28 reactions and 20 genes.
The model file names no subsystems; reactions are grouped by the subsystem or pathway that their identifiers have in BiGG, VMH, KEGG or MetaCyc, so a group may be only a fragment of its pathway.

1. D-alanine-D-alanine dipeptidase, EC 3.4.13.22
   D-Alanyl-D-alanine + H2O => 2 D-Alanine  (cytosol)
   Genes: NODE_1_length_662519_cov_5_597737_85
   Rhea 20661, 20662; KEGG R07651; MetaNetX MNXR95675

2. L-alanyl-gamma-L-glutamate peptidase, EC 3.4.13.18
   L-alanine-L-glutamate + H2O => L-Alanine + L-Glutamate  (cytosol)
   Genes: NODE_3_length_419379_cov_5_791608_277
   Rhea 29335, 29336; MetaNetX MNXR101011

3. Murein D,D-endopeptidase (murein5px4p) (periplasm)
   H2O + Two disacharide linked murein units, pentapeptide crosslinked tetrapeptide (A2pm->D-ala) (middle of chain) => Two linked disacharide pentapeptide and tetrapeptide murein units (uncrosslinked, middle of chain)  (periplasm)
   Genes: NODE_1_length_662519_cov_5_597737_84
   MetaNetX MNXR101436

4. Murein D,D-endopeptidase (murein4px4px4p) (periplasm)
   H2O + Three disacharide linked murein units (tetrapeptide crosslinked tetrapeptide (A2pm->D-ala) & tetrapeptide corsslinked tetrapeptide (A2pm->D-ala)) (middle of chain) => Three disacharide linked murein units (tetrapeptide crosslinked tetrapeptide (A2pm->D-ala), one uncrosslinked tetrapaptide) (middle of chain)  (periplasm)
   Genes: NODE_1_length_662519_cov_5_597737_84
   MetaNetX MNXR143211

5. Murein lytic transglycosylase (murein4px4p4p) (periplasm)
   Three disacharide linked murein units (tetrapeptide crosslinked tetrapeptide (A2pm->D-ala), one uncrosslinked tetrapaptide) (middle of chain) => N-Acetyl-D-glucosamine(anhydrous)N-Acetylmuramyl-tetrapeptide + Two disacharide linked murein units, tetrapeptide corsslinked tetrapeptide (A2pm->D-ala) (middle of chain)  (periplasm)
   Genes: NODE_11_length_116273_cov_5_672648_51 or NODE_1_length_662519_cov_5_597737_117 or NODE_21_length_19931_cov_5_841392_10 or NODE_3_length_419379_cov_5_791608_21 or NODE_3_length_419379_cov_5_791608_335 or NODE_9_length_228780_cov_5_834996_20
   MetaNetX MNXR143248

6. N-Acetyl-D-glucosamine(anhydrous)N-Acetylmuramyl-tetrapeptide amidase (periplasm)
   N-Acetyl-D-glucosamine(anhydrous)N-Acetylmuramyl-tetrapeptide + H2O => L-alanine-D-glutamate-meso-2,6-diaminoheptanedioate-D-alanine + N-Acetyl-D-glucosamine(anhydrous)N-Acetylmuramic acid  (periplasm)
   Genes: NODE_2_length_619925_cov_5_787553_68
   MetaNetX MNXR95546

7. GlcNAc-anhMurNAc transport in via proton symport (periplasm)
   N-Acetyl-D-glucosamine(anhydrous)N-Acetylmuramic acid [periplasm] + H+ [periplasm] => N-Acetyl-D-glucosamine(anhydrous)N-Acetylmuramic acid [cytosol] + H+ [cytosol]
   Genes: NODE_2_length_619925_cov_5_787553_208
   MetaNetX MNXR95555

8. N-Acetyl-D-glucosamine(anhydrous)N-Acetylmuramyl beta -1,4-N-acetylglucosaminidase
   N-Acetyl-D-glucosamine(anhydrous)N-Acetylmuramic acid + H2O => N-Acetyl-D-glucosamine + 1,6-anhydrous-N-Acetylmuramate  (cytosol)
   MetaNetX MNXR95550

9. N-acetylglucosamine kinase, EC 2.7.1.59
   N-Acetyl-D-glucosamine + ATP => N-Acetyl-D-glucosamine 6-phosphate + ADP + H+  (cytosol)
   Rhea 17417, 17418; KEGG R01201; MetaNetX MNXR95249

10. 1,6-anhydrous-N-Acetylmuramate kinase
   1,6-anhydrous-N-Acetylmuramate + ATP + H2O => N-acetylmuramate 6-phosphate + ADP + H+  (cytosol)
   Genes: NODE_2_length_619925_cov_5_787553_393
   MetaNetX MNXR95840

11. GlcNAc-anhMurNAc tetrapeptide transport in via proton symport (periplasm)
   N-Acetyl-D-glucosamine(anhydrous)N-Acetylmuramyl-tetrapeptide [periplasm] + H+ [periplasm] => N-Acetyl-D-glucosamine(anhydrous)N-Acetylmuramyl-tetrapeptide [cytosol] + H+ [cytosol]
   Genes: NODE_2_length_619925_cov_5_787553_208
   MetaNetX MNXR95549

12. N-Acetyl-D-glucosamine(anhydrous)N-Acetylmuramyl-tetrapeptide amidase
   N-Acetyl-D-glucosamine(anhydrous)N-Acetylmuramyl-tetrapeptide + H2O => L-alanine-D-glutamate-meso-2,6-diaminoheptanedioate-D-alanine + N-Acetyl-D-glucosamine(anhydrous)N-Acetylmuramic acid  (cytosol)
   Genes: NODE_4_length_334280_cov_5_907137_42
   MetaNetX MNXR95546

13. UDP-N-acetylmuramate:L-alanyl-gamma-D-glutamyl-meso-diaminopimelate-D-alanine ligase
   L-alanine-D-glutamate-meso-2,6-diaminoheptanedioate-D-alanine + ATP + UDP-N-acetylmuramate => ADP + H+ + Phosphate + UDP-N-acetylmuramoyl-L-alanyl-D-gamma-glutamyl-meso-2,6-diaminopimelate-D-alanine  (cytosol)
   Genes: NODE_2_length_619925_cov_5_787553_179
   MetaNetX MNXR143441

14. UDP-N-acetylmuramoyl-L-alanyl-D-gamma-glutamyl-meso-2,6-diaminopimelate-D-alanine L,D-carboxypeptidase
   H2O + UDP-N-acetylmuramoyl-L-alanyl-D-gamma-glutamyl-meso-2,6-diaminopimelate-D-alanine => D-Alanine + UDP-N-acetylmuramoyl-L-alanyl-D-gamma-glutamyl-meso-2,6-diaminopimelate  (cytosol)
   MetaNetX MNXR105116

15. N-Acetyl-D-glucosamine(anhydrous)N-Acetylmuramyl-tetrapeptide beta -1,4-N-acetylglucosaminidase
   N-Acetyl-D-glucosamine(anhydrous)N-Acetylmuramyl-tetrapeptide + H2O => N-Acetyl-D-glucosamine + 1,6-anhydrous-N-Acetylmuramyl-tetrapeptide  (cytosol)
   MetaNetX MNXR95548

16. Anhydrous-N-Acetylmuramyl-tetrapeptide amidase
   1,6-anhydrous-N-Acetylmuramyl-tetrapeptide + H2O => L-alanine-D-glutamate-meso-2,6-diaminoheptanedioate-D-alanine + 1,6-anhydrous-N-Acetylmuramate  (cytosol)
   Genes: NODE_4_length_334280_cov_5_907137_42
   MetaNetX MNXR95793

17. Anhydrous-N-Acetylmuramyl-tetrapeptide L,D-carboxypeptidase
   1,6-anhydrous-N-Acetylmuramyl-tetrapeptide + H2O => D-Alanine + 1,6-anhydrous-N-Acetylmuramyl-tripeptide  (cytosol)
   MetaNetX MNXR95794

18. Anhydrous-N-Acetylmuramyl-tripeptide amidase
   1,6-anhydrous-N-Acetylmuramyl-tripeptide + H2O => L-alanine-D-glutamate-meso-2,6-diaminoheptanedioate + 1,6-anhydrous-N-Acetylmuramate  (cytosol)
   Genes: NODE_4_length_334280_cov_5_907137_42
   MetaNetX MNXR95792

19. UDP-N-acetylmuramate:L-alanyl-gamma-D-glutamyl-meso-diaminopimelate ligase
   L-alanine-D-glutamate-meso-2,6-diaminoheptanedioate + ATP + UDP-N-acetylmuramate => ADP + H+ + Phosphate + UDP-N-acetylmuramoyl-L-alanyl-D-gamma-glutamyl-meso-2,6-diaminopimelate  (cytosol)
   Genes: NODE_2_length_619925_cov_5_787553_179
   MetaNetX MNXR143440

20. Murein D,D-endopeptidase (murein4px4p) (periplasm)
   H2O + Two disacharide linked murein units, tetrapeptide corsslinked tetrapeptide (A2pm->D-ala) (middle of chain) => Two linked disacharide tetrapeptide murein units (uncrosslinked, middle of chain)  (periplasm)
   Genes: NODE_1_length_662519_cov_5_597737_84
   MetaNetX MNXR143210

21. Murein lytic transglycosylase (murein4p4p) (periplasm)
   Two linked disacharide tetrapeptide murein units (uncrosslinked, middle of chain) => 2 N-Acetyl-D-glucosamine(anhydrous)N-Acetylmuramyl-tetrapeptide  (periplasm)
   Genes: NODE_11_length_116273_cov_5_672648_51 or NODE_1_length_662519_cov_5_597737_117 or NODE_21_length_19931_cov_5_841392_10 or NODE_3_length_419379_cov_5_791608_21 or NODE_3_length_419379_cov_5_791608_335 or NODE_9_length_228780_cov_5_834996_20
   MetaNetX MNXR143245

22. Murein L,D-endopeptidase (murein3px3p) (periplasm)
   H2O + Two disacharide linked murein units, tripeptide crosslinked tripeptide (A2pm->A2pm) (middle of chain) => Two linked disacharide tripeptide murein units (uncrosslinked, middle of chain)  (periplasm)
   Genes: NODE_10_length_214145_cov_5_728166_102 or NODE_15_length_61357_cov_5_709628_11 or NODE_15_length_61357_cov_5_709628_12 or NODE_1_length_662519_cov_5_597737_449 or NODE_2_length_619925_cov_5_787553_33 or NODE_4_length_334280_cov_5_907137_29
   MetaNetX MNXR143242

23. Murein lytic transglycosylase (murein3p3p) (periplasm)
   Two linked disacharide tripeptide murein units (uncrosslinked, middle of chain) => 2 N-Acetyl-D-glucosamine(anhydrous)N-Acetylmuramyl-tripeptide  (periplasm)
   Genes: NODE_11_length_116273_cov_5_672648_51 or NODE_1_length_662519_cov_5_597737_117 or NODE_21_length_19931_cov_5_841392_10 or NODE_3_length_419379_cov_5_791608_21 or NODE_3_length_419379_cov_5_791608_335 or NODE_9_length_228780_cov_5_834996_20
   MetaNetX MNXR143247

24. N-Acetyl-D-glucosamine(anhydrous)N-Acetylmuramyl-tripeptide amidase (periplasm)
   N-Acetyl-D-glucosamine(anhydrous)N-Acetylmuramyl-tripeptide + H2O => L-alanine-D-glutamate-meso-2,6-diaminoheptanedioate + N-Acetyl-D-glucosamine(anhydrous)N-Acetylmuramic acid  (periplasm)
   Genes: NODE_2_length_619925_cov_5_787553_68
   MetaNetX MNXR95543

25. GlcNAc-anhMurNAc tripeptide transport in via proton symport (periplasm)
   N-Acetyl-D-glucosamine(anhydrous)N-Acetylmuramyl-tripeptide [periplasm] + H+ [periplasm] => N-Acetyl-D-glucosamine(anhydrous)N-Acetylmuramyl-tripeptide [cytosol] + H+ [cytosol]
   Genes: NODE_2_length_619925_cov_5_787553_208
   MetaNetX MNXR95545

26. N-Acetyl-D-glucosamine(anhydrous)N-Acetylmuramyl-tripeptide amidase
   N-Acetyl-D-glucosamine(anhydrous)N-Acetylmuramyl-tripeptide + H2O => L-alanine-D-glutamate-meso-2,6-diaminoheptanedioate + N-Acetyl-D-glucosamine(anhydrous)N-Acetylmuramic acid  (cytosol)
   Genes: NODE_4_length_334280_cov_5_907137_42
   MetaNetX MNXR95543

27. Murein L,D-endopeptidase (murein5px3p) (periplasm)
   H2O + Two disacharide linked murein units, pentapeptide corsslinked tripeptide (A2pm->A2pm) (middle of chain) => Two linked disacharide pentapeptide and tripeptide murein units (uncrosslinked, middle of chain)  (periplasm)
   Genes: NODE_10_length_214145_cov_5_728166_102 or NODE_15_length_61357_cov_5_709628_11 or NODE_15_length_61357_cov_5_709628_12 or NODE_1_length_662519_cov_5_597737_449 or NODE_2_length_619925_cov_5_787553_33 or NODE_4_length_334280_cov_5_907137_29
   MetaNetX MNXR143243

28. Murein lytic transglycosylase (murein4p3p) (periplasm)
   Two linked disacharide tetrapeptide and tripeptide murein units (uncrosslinked, middle of chain) => N-Acetyl-D-glucosamine(anhydrous)N-Acetylmuramyl-tripeptide + N-Acetyl-D-glucosamine(anhydrous)N-Acetylmuramyl-tetrapeptide  (periplasm)
   Genes: NODE_11_length_116273_cov_5_672648_51 or NODE_1_length_662519_cov_5_597737_117 or NODE_21_length_19931_cov_5_841392_10 or NODE_3_length_419379_cov_5_791608_21 or NODE_3_length_419379_cov_5_791608_335 or NODE_9_length_228780_cov_5_834996_20
   MetaNetX MNXR143246